Transport, Inner Membrane in an organism or community that the file does not name (part 2 of 3)
Subsystem of mutant_icd (IdunBurgos/SteadierCom-Case-Studies), a genome-scale metabolic model of an organism or community that the file does not name. It holds 366 reactions and 299 genes.
The model file names no subsystems; reactions are grouped by the subsystem or pathway that their identifiers have in BiGG, VMH, KEGG or MetaCyc, so a group may be only a fragment of its pathway.

128. Glycolate transport via sodium symport (periplasm)
   Glycolate [periplasm] + Sodium [periplasm] -> Glycolate [cytosol] + Sodium [cytosol]
   Genes: actP
   MetaNetX MNXR100335

129. Glycolate transport via proton symport, reversible (periplasm)
   Glycolate [periplasm] + H+ [periplasm] <-> Glycolate [cytosol] + H+ [cytosol]
   Genes: lldP or glcA
   Rhea 29414, 29413; MetaNetX MNXR100334

130. Glycerol transport via channel (periplasm)
   Glycerol [cytosol] <-> Glycerol [periplasm]
   Genes: glpF (can also be spontaneous)
   Rhea 29676, 29678; MetaNetX MNXR100343

131. H2O transport via diffusion (periplasm)
   H2O [periplasm] <-> H2O [cytosol]
   Genes: aqpZ (can also be spontaneous)
   Rhea 29668, 29669; MetaNetX MNXR98641

132. L-glutamine transport via ABC system (periplasm), EC 3.6.3.21
   ATP [cytosol] + L-Glutamine [periplasm] + H2O [cytosol] -> ADP [cytosol] + L-Glutamine [cytosol] + H+ [cytosol] + Phosphate [cytosol]
   Genes: glnH and glnQ and glnP
   Rhea 29895, 29897; MetaNetX MNXR100258

133. L-glutamate transport via ABC system (periplasm), EC 3.6.3.21
   ATP [cytosol] + L-Glutamate [periplasm] + H2O [cytosol] -> ADP [cytosol] + L-Glutamate [cytosol] + H+ [cytosol] + Phosphate [cytosol]
   Genes: gltK and gltI and gltJ and gltL
   Rhea 29038, 29035; MetaNetX MNXR100299

134. 4-aminobutyrate/glutamate antiport (periplasm)
   4-Aminobutanoate [cytosol] + L-Glutamate [periplasm] <-> 4-Aminobutanoate [periplasm] + L-Glutamate [cytosol]
   Genes: gadC
   Rhea 28919, 28920; MetaNetX MNXR100276

135. 4-aminobutyrate transport in via proton symport (periplasm)
   4-Aminobutanoate [periplasm] + H+ [periplasm] -> 4-Aminobutanoate [cytosol] + H+ [cytosol]
   Genes: gabP
   Rhea 28916, 28917; MetaNetX MNXR94994

136. L-glutamate transport via proton symport, reversible (periplasm)
   L-Glutamate [periplasm] + H+ [periplasm] <-> L-Glutamate [cytosol] + H+ [cytosol]
   Genes: gltP
   MetaNetX MNXR100300

137. 3-hydroxycinnamic acid transport via proton symport, reversible (periplasm)
   3-hydroxycinnamic acid [periplasm] + H+ [periplasm] <-> 3-hydroxycinnamic acid [cytosol] + H+ [cytosol]
   Genes: mhpT
   MetaNetX MNXR100570

138. L-histidine transport via ABC system (periplasm), EC 3.6.3.21
   ATP [cytosol] + H2O [cytosol] + L-Histidine [periplasm] -> ADP [cytosol] + H+ [cytosol] + L-Histidine [cytosol] + Phosphate [cytosol]
   Genes: hisM and hisP and hisQ and hisJ
   Rhea 29893, 29894; MetaNetX MNXR100644

139. L-histidine reversible transport via proton symport (periplasm)
   H+ [periplasm] + L-Histidine [periplasm] <-> H+ [cytosol] + L-Histidine [cytosol]
   Genes: aroP
   Rhea 37049, 37050; MetaNetX MNXR100645

140. Na+/glutamate symport (periplasm)
   L-Glutamate [periplasm] + Sodium [periplasm] -> L-Glutamate [cytosol] + Sodium [cytosol]
   Genes: gltS
   Rhea 29034, 29033; MetaNetX MNXR100285

141. Glyceraldehyde facilitated diffusion (periplasm)
   D-Glyceraldehyde [periplasm] <-> D-Glyceraldehyde [cytosol]
   Genes: glpF
   MetaNetX MNXR100311

142. 1,4-alpha-D-glucan transport via ABC system (periplasm)
   1,4-alpha-D-glucan [periplasm] + ATP [cytosol] + H2O [cytosol] -> 1,4-alpha-D-glucan [cytosol] + ADP [cytosol] + H+ [cytosol] + Phosphate [cytosol]
   Genes: malG and malE and malK and malF
   MetaNetX MNXR94693

143. Galactitol transport via PEP:Pyr PTS (periplasm)
   Galactitol [periplasm] + Phosphoenolpyruvate [cytosol] -> Galactitol 1-phosphate [cytosol] + Pyruvate [cytosol]
   Genes: gatC and ptsH and gatA and gatB and ptsI
   MetaNetX MNXR100018

144. D-galacturonate transport via proton symport, reversible (periplasm)
   D-Galacturonate [periplasm] + H+ [periplasm] <-> D-Galacturonate [cytosol] + H+ [cytosol]
   Genes: exuT
   MetaNetX MNXR100020

145. D-gluconate transport via proton symport, reversible (periplasm)
   D-Gluconate [periplasm] + H+ [periplasm] <-> D-Gluconate [cytosol] + H+ [cytosol]
   Genes: gntP or gntU or gntT or idnT
   Rhea 28834, 28831; MetaNetX MNXR100209

146. D-glucose transport via PEP:Pyr PTS (periplasm)
   D-Glucose [periplasm] + Phosphoenolpyruvate [cytosol] -> D-Glucose 6-phosphate [cytosol] + Pyruvate [cytosol]
   Genes: (malX and ptsH and crr and ptsI) or (ptsG and ptsI and ptsH and crr) or (manZ and ptsH and manY and manX and ptsI)
   MetaNetX MNXR100237

147. D-glucarate transport via proton symport, reversible (periplasm)
   D-Glucarate [periplasm] + H+ [periplasm] <-> D-Glucarate [cytosol] + H+ [cytosol]
   Genes: garP or gudP
   MetaNetX MNXR100221

148. D-glucose transport in via proton symport (periplasm)
   D-Glucose [periplasm] + H+ [periplasm] -> D-Glucose [cytosol] + H+ [cytosol]
   Genes: galP
   MetaNetX MNXR100238

149. Urea transport via facilitate diffusion (periplasm)
   Urea [periplasm] <-> Urea [cytosol]
   Genes: glpF
   Rhea 32802, 32799; MetaNetX MNXR105156

150. Xanthine transport in via proton symport (periplasm)
   H+ [periplasm] + Xanthine [periplasm] -> H+ [cytosol] + Xanthine [cytosol]
   Genes: xanQ or xanP or uacT
   Rhea 29663, 29665; MetaNetX MNXR105227

151. Sn-Glycerol 3-phosphate transport via ABC system (periplasm), EC 3.6.3.20
   ATP [cytosol] + Glycerol 3-phosphate [periplasm] + H2O [cytosol] -> ADP [cytosol] + Glycerol 3-phosphate [cytosol] + H+ [cytosol] + Phosphate [cytosol]
   Genes: ugpA and ugpE and ugpB and ugpC
   Rhea 21669, 21670; MetaNetX MNXR100320

152. 3-phenylpropionate transport via proton symport, reversible (periplasm)
   H+ [periplasm] + Phenylpropanoate [periplasm] <-> H+ [cytosol] + Phenylpropanoate [cytosol]
   Genes: hcaT
   MetaNetX MNXR103135

153. D-glucuronate transport via proton symport, reversible (periplasm)
   D-Glucuronate [periplasm] + H+ [periplasm] <-> D-Glucuronate [cytosol] + H+ [cytosol]
   Genes: kdgT or exuT
   Rhea 28956, 28958; MetaNetX MNXR100234

154. N-acetylmuramate transport via PEP:Pyr PTS (periplasm)
   N-Acetylmuramate [periplasm] + Phosphoenolpyruvate [cytosol] -> N-acetylmuramate 6-phosphate [cytosol] + Pyruvate [cytosol]
   Genes: crr and ptsI and ptsH and murP
   MetaNetX MNXR95278

155. D-galactose transport via ABC system (periplasm), EC 3.6.3.17
   ATP [cytosol] + D-Galactose [periplasm] + H2O [cytosol] -> ADP [cytosol] + D-Galactose [cytosol] + H+ [cytosol] + Phosphate [cytosol]
   Genes: (mglC and mglA and mglB) or (ytfQ and ytfT and ytfR and yjfF)
   MetaNetX MNXR100023

156. Guanine transport in via proton symport (periplasm)
   Guanine [periplasm] + H+ [periplasm] -> Guanine [cytosol] + H+ [cytosol]
   Genes: xanP
   MetaNetX MNXR100466

157. 3-(3-hydroxyphenyl)propionate transport via proton symport, reversible (periplasm)
   3-(3-hydroxy-phenyl)propionate [periplasm] + H+ [periplasm] <-> 3-(3-hydroxy-phenyl)propionate [cytosol] + H+ [cytosol]
   Genes: mhpT
   Rhea 28910, 28907; MetaNetX MNXR100696

158. Aerobactin transport via ABC system (periplasm)
   Aerobactin [periplasm] + ATP [cytosol] + H2O [cytosol] -> ADP [cytosol] + Aerobactin [cytosol] + H+ [cytosol] + Phosphate [cytosol]
   Genes: fhuC and fhuB and fhuD
   MetaNetX MNXR95927

159. Arsenite efflux via ATP hydrolysis (periplasm), EC 3.6.3.16
   Arsenite [cytosol] + ATP [cytosol] + H2O [cytosol] -> ADP [cytosol] + Arsenite [periplasm] + H+ [cytosol] + Phosphate [cytosol]
   Genes: arsB
   Rhea 11351, 11348; MetaNetX MNXR96072

160. H2s transport (periplasm)
   Hydrogen sulfide [cytosol] -> Hydrogen sulfide [periplasm]
   Genes: none (spontaneous)
   MetaNetX MNXR100494

161. Cellobiose transport via PEPPyr PTS
   Cellobiose [extracellular space] + Phosphoenolpyruvate [cytosol] -> 6-Phospho-beta-D-glucosyl-(1,4)-D-glucose [cytosol] + Pyruvate [cytosol]
   Genes: (ascF and ptsI and ptsH) or (ptsI and chbB and chbC and chbA and ptsH)
   MetaNetX MNXR96586

162. D-mannose transport via PEP:Pyr PTS (periplasm)
   D-Mannose [periplasm] + Phosphoenolpyruvate [cytosol] -> D-Mannose 6-phosphate [cytosol] + Pyruvate [cytosol]
   Genes: manZ and manY and manX and ptsI and ptsH
   MetaNetX MNXR101401

163. Maltose transport via PEP:Pyr PTS (periplasm)
   Maltose [periplasm] + Phosphoenolpyruvate [cytosol] -> Maltose 6'-phosphate [cytosol] + Pyruvate [cytosol]
   Genes: malX and crr and ptsH and ptsI
   MetaNetX MNXR101363

164. D-cysteine uptake via ABC system (periplasm)
   ATP [cytosol] + D-Cysteine [periplasm] + H2O [cytosol] -> ADP [cytosol] + D-Cysteine [cytosol] + H+ [cytosol] + Phosphate [cytosol]
   MetaNetX MNXR96996

165. D-glucose transport via ABC system (periplasm), EC 3.6.3.17
   ATP [cytosol] + D-Glucose [periplasm] + H2O [cytosol] -> ADP [cytosol] + D-Glucose [cytosol] + H+ [cytosol] + Phosphate [cytosol]
   Genes: mglA and mglC and mglB
   MetaNetX MNXR100236

166. L-homoserineserine efflux via proton symport
   H+ [periplasm] + L-Homoserine [cytosol] -> H+ [cytosol] + L-Homoserine [periplasm]
   Genes: rhtA or rhtB
   Rhea 29004, 29003; MetaNetX MNXR100676

167. O-Acetyl-L-serine export via facilitated transport
   O-Acetyl-L-serine [cytosol] -> O-Acetyl-L-serine [periplasm]
   Genes: eamB or eamA
   Rhea 29659, 29660; MetaNetX MNXR95416

168. 2-Acyl-sn-glycero-3-phosphoethanolamine (n-C12:0) transporter via facilitated diffusion (periplasm)
   2-Acyl-sn-glycero-3-phosphoethanolamine (n-C12:0) [periplasm] -> 2-Acyl-sn-glycero-3-phosphoethanolamine (n-C12:0) [cytosol]
   Genes: lplT
   MetaNetX MNXR94750

169. Sn-glycerol-3-phosphoglycerol transport via ABC system (periplasm)
   ATP [cytosol] + Glycerophosphoglycerol [periplasm] + H2O [cytosol] -> ADP [cytosol] + Glycerophosphoglycerol [cytosol] + H+ [cytosol] + Phosphate [cytosol]
   Genes: ugpC and ugpE and ugpB and ugpA
   MetaNetX MNXR99885

170. Sn-glycerol-3-phosphoethanolamine transport via ABC system (periplasm)
   ATP [cytosol] + Sn-Glycero-3-phospho-1-inositol [periplasm] + H2O [cytosol] -> ADP [cytosol] + Sn-Glycero-3-phospho-1-inositol [cytosol] + H+ [cytosol] + Phosphate [cytosol]
   Genes: ugpC and ugpE and ugpB and ugpA
   MetaNetX MNXR99887

171. Sn-glycerol-3-phosphoserine transport via ABC system (periplasm)
   ATP [cytosol] + Glycerophosphoserine [periplasm] + H2O [cytosol] -> ADP [cytosol] + Glycerophosphoserine [cytosol] + H+ [cytosol] + Phosphate [cytosol]
   Genes: ugpC and ugpE and ugpB and ugpA
   MetaNetX MNXR99892

172. 2-Acyl-sn-glycero-3-phosphatidate (n-C12:0) transporter via facilitated diffusion (periplasm)
   2-dodecanoyl-sn-glycerol 3-phosphate [periplasm] -> 2-dodecanoyl-sn-glycerol 3-phosphate [cytosol]
   Genes: lplT
   MetaNetX MNXR94743

173. 2-Acyl-sn-glycero-3-phosphoglycerol (n-C18:0) transporter via facilitated diffusion (periplasm)
   2-Acyl-sn-glycero-3-phosphoglycerol (n-C18:0) [periplasm] -> 2-Acyl-sn-glycero-3-phosphoglycerol (n-C18:0) [cytosol]
   Genes: lplT
   MetaNetX MNXR94769

174. 2-Acyl-sn-glycero-3-phosphoglycerol (n-C14:1) transporter via facilitated diffusion (periplasm)
   2-Acyl-sn-glycero-3-phosphoglycerol (n-C14:1) [periplasm] -> 2-Acyl-sn-glycero-3-phosphoglycerol (n-C14:1) [cytosol]
   Genes: lplT
   MetaNetX MNXR94766

175. 2-Acyl-sn-glycero-3-phosphoglycerol (n-C16:1) transporter via facilitated diffusion (periplasm)
   2-Acyl-sn-glycero-3-phosphoglycerol (n-C16:1) [periplasm] -> 2-Acyl-sn-glycero-3-phosphoglycerol (n-C16:1) [cytosol]
   Genes: lplT
   MetaNetX MNXR94768

176. 2-Acyl-sn-glycero-3-phosphoglycerol (n-C18:1) transporter via facilitated diffusion (periplasm)
   2-Acyl-sn-glycero-3-phosphoglycerol (n-C18:1) [periplasm] -> 2-Acyl-sn-glycero-3-phosphoglycerol (n-C18:1) [cytosol]
   Genes: lplT
   MetaNetX MNXR94770

177. Phosphatidylglycerol transport via ABC system (n-C16:1, periplasm)
   ATP [cytosol] + H2O [cytosol] + Phosphatidylglycerol (dihexadec-9-enoyl, n-C16:1) [cytosol] -> ADP [cytosol] + H+ [cytosol] + Phosphatidylglycerol (dihexadec-9-enoyl, n-C16:1) [periplasm] + Phosphate [cytosol]
   Genes: msbA
   MetaNetX MNXR102520

178. Phosphatidylglycerophosphate transport via ABC system (n-C12:0, periplasm)
   ATP [cytosol] + H2O [cytosol] + Phosphatidylglycerophosphate (didodecanoyl, n-C12:0) [cytosol] -> ADP [cytosol] + H+ [cytosol] + Phosphatidylglycerophosphate (didodecanoyl, n-C12:0) [periplasm] + Phosphate [cytosol]
   Genes: msbA
   MetaNetX MNXR102550

179. Phosphatidylglycerophosphate transport via ABC system (n-C16:1, periplasm)
   ATP [cytosol] + H2O [cytosol] + Phosphatidylglycerophosphate (dihexadec-9-enoyl, n-C16:1) [cytosol] -> ADP [cytosol] + H+ [cytosol] + Phosphatidylglycerophosphate (dihexadec-9-enoyl, n-C16:1) [periplasm] + Phosphate [cytosol]
   Genes: msbA
   MetaNetX MNXR102554

180. Phosphatidylglycerophosphate transport via ABC system (n-C18:1, periplasm)
   ATP [cytosol] + H2O [cytosol] + Phosphatidylglycerophosphate (dioctadec-11-enoyl, n-C18:1) [cytosol] -> ADP [cytosol] + H+ [cytosol] + Phosphatidylglycerophosphate (dioctadec-11-enoyl, n-C18:1) [periplasm] + Phosphate [cytosol]
   Genes: msbA
   MetaNetX MNXR102558

181. Phosphatidate transport via ABC system (n-C12:0, periplasm)
   ATP [cytosol] + H2O [cytosol] + 1,2-didodecanoyl-sn-glycerol 3-phosphate [cytosol] -> ADP [cytosol] + H+ [cytosol] + 1,2-didodecanoyl-sn-glycerol 3-phosphate [periplasm] + Phosphate [cytosol]
   Genes: msbA
   MetaNetX MNXR102304

182. Phosphatidate transport via ABC system (n-C16:0, periplasm)
   ATP [cytosol] + H2O [cytosol] + 1,2-dihexadecanoyl-sn-glycerol 3-phosphate [cytosol] -> ADP [cytosol] + H+ [cytosol] + 1,2-dihexadecanoyl-sn-glycerol 3-phosphate [periplasm] + Phosphate [cytosol]
   Genes: msbA
   MetaNetX MNXR102307

183. D-alanyl-D-alanine (DalaDala) transport via ABC system (periplasm)
   D-Alanyl-D-alanine [periplasm] + ATP [cytosol] + H2O [cytosol] -> ADP [cytosol] + D-Alanyl-D-alanine [cytosol] + H+ [cytosol] + Phosphate [cytosol]
   Genes: (dppA and dppC and dppB and dppF and dppD) or (ddpA and ddpB and ddpF and ddpC and ddpD)
   MetaNetX MNXR95677

184. Hexanoate transport via proton symport, reversible (periplasm)
   H+ [periplasm] + Hexanoate (n-C6:0) [periplasm] <-> H+ [cytosol] + Hexanoate (n-C6:0) [cytosol]
   Genes: atoE
   MetaNetX MNXR100622

185. Sn-glycerol-3-phosphoethanolamine transport via ABC system (periplasm)
   ATP [cytosol] + Sn-Glycero-3-phosphoethanolamine [periplasm] + H2O [cytosol] -> ADP [cytosol] + Sn-Glycero-3-phosphoethanolamine [cytosol] + H+ [cytosol] + Phosphate [cytosol]
   Genes: ugpC and ugpE and ugpB and ugpA
   MetaNetX MNXR99883

186. Sn-glycerol-3-phosphocholine transport via ABC system (periplasm)
   ATP [cytosol] + Sn-Glycero-3-phosphocholine [periplasm] + H2O [cytosol] -> ADP [cytosol] + Sn-Glycero-3-phosphocholine [cytosol] + H+ [cytosol] + Phosphate [cytosol]
   Genes: ugpC and ugpE and ugpB and ugpA
   MetaNetX MNXR99873

187. Phosphatidate transport via ABC system (n-C18:1, periplasm)
   ATP [cytosol] + H2O [cytosol] + 1,2-dioctadec-11-enoyl-sn-glycerol 3-phosphate [cytosol] -> ADP [cytosol] + H+ [cytosol] + 1,2-dioctadec-11-enoyl-sn-glycerol 3-phosphate [periplasm] + Phosphate [cytosol]
   Genes: msbA
   MetaNetX MNXR102310

188. 1,2 diacylglycerol transport via flipping (periplasm to cytoplasm, n-C14:1)
   1,2-Diacyl-sn-glycerol (ditetradec-7-enoyl, n-C14:1) [periplasm] -> 1,2-Diacyl-sn-glycerol (ditetradec-7-enoyl, n-C14:1) [cytosol]
   MetaNetX MNXR94677

189. L-Prolinylglycine (Pro-Gly) transport via ABC system (periplasm)
   ATP [cytosol] + H2O [cytosol] + L-Prolinylglycine [periplasm] -> ADP [cytosol] + H+ [cytosol] + Phosphate [cytosol] + L-Prolinylglycine [cytosol]
   Genes: dppA and dppC and dppF and dppD and dppB
   MetaNetX MNXR103190

190. 2-Acyl-sn-glycero-3-phosphoglycerol (n-C14:0) transporter via facilitated diffusion (periplasm)
   2-Acyl-sn-glycero-3-phosphoglycerol (n-C14:0) [periplasm] -> 2-Acyl-sn-glycero-3-phosphoglycerol (n-C14:0) [cytosol]
   Genes: lplT
   MetaNetX MNXR94765

191. 2-Acyl-sn-glycero-3-phosphoglycerol (n-C16:0) transporter via facilitated diffusion (periplasm)
   2-Acyl-sn-glycero-3-phosphoglycerol (n-C16:0) [periplasm] -> 2-Acyl-sn-glycero-3-phosphoglycerol (n-C16:0) [cytosol]
   Genes: lplT
   MetaNetX MNXR94767

192. D-lactate transport via proton symport (periplasm)
   H+ [periplasm] + D-Lactate [periplasm] <-> H+ [cytosol] + D-Lactate [cytosol]
   Genes: lldP or glcA
   MetaNetX MNXR97838

193. Phosphatidylglycerol transport via ABC system (n-C16:0, periplasm)
   ATP [cytosol] + H2O [cytosol] + Phosphatidylglycerol (dihexadecanoyl, n-C16:0) [cytosol] -> ADP [cytosol] + H+ [cytosol] + Phosphatidylglycerol (dihexadecanoyl, n-C16:0) [periplasm] + Phosphate [cytosol]
   Genes: msbA
   MetaNetX MNXR102519

194. Fructose transport via PEP:Pyr PTS (f6p generating) (periplasm)
   D-Fructose [periplasm] + Phosphoenolpyruvate [cytosol] -> D-Fructose 6-phosphate [cytosol] + Pyruvate [cytosol]
   Genes: manY and manX and ptsI and manZ and ptsH
   MetaNetX MNXR99662

195. Phosphatidylglycerophosphate transport via ABC system (n-C14:0, periplasm)
   ATP [cytosol] + H2O [cytosol] + Phosphatidylglycerophosphate (ditetradecanoyl, n-C14:0) [cytosol] -> ADP [cytosol] + H+ [cytosol] + Phosphatidylglycerophosphate (ditetradecanoyl, n-C14:0) [periplasm] + Phosphate [cytosol]
   Genes: msbA
   MetaNetX MNXR102551

196. Glucose-6-phosphate transport via phosphate antiport (periplasm)
   D-Glucose 6-phosphate [periplasm] + 2 Phosphate [cytosol] -> D-Glucose 6-phosphate [cytosol] + 2 Phosphate [periplasm]
   Genes: uhpT
   MetaNetX MNXR99913

197. (S)-Propane-1,2-diol facilitated transport (periplasm)
   (S)-Propane-1,2-diol [periplasm] <-> (S)-Propane-1,2-diol [cytosol]
   MetaNetX MNXR94684

198. Hydrogen transport diffusion (periplasm)
   Hydrogen [periplasm] <-> Hydrogen [cytosol]
   Genes: none (spontaneous)
   MetaNetX MNXR100495

199. D-glucosamine transport via PEP:Pyr PTS (periplasm)
   D-Glucosamine [periplasm] + Phosphoenolpyruvate [cytosol] -> D-Glucosamine 6-phosphate [cytosol] + Pyruvate [cytosol]
   Genes: ptsH and ptsI and manZ and manX and manY
   MetaNetX MNXR100034

200. (R)-Propane-1,2-diol facilitated transport (periplasm)
   (R)-Propane-1,2-diol [periplasm] <-> (R)-Propane-1,2-diol [cytosol]
   MetaNetX MNXR94683

201. KDO(2)-lipid IV A transport via ABC system (periplasm)
   ATP [cytosol] + H2O [cytosol] + KDO(2)-lipid IV(A) [cytosol] -> ADP [cytosol] + H+ [cytosol] + KDO(2)-lipid IV(A) [periplasm] + Phosphate [cytosol]
   Genes: msbA
   Rhea 35248, 35249; MetaNetX MNXR100899

202. Fructose-6-phosphate transport via phosphate antiport (periplasm)
   D-Fructose 6-phosphate [periplasm] + 2 Phosphate [cytosol] -> D-Fructose 6-phosphate [cytosol] + 2 Phosphate [periplasm]
   Genes: uhpT
   MetaNetX MNXR99079

203. Propanal transport via channel (periplasm)
   Propanal [cytosol] <-> Propanal [periplasm]
   MetaNetX MNXR103071

204. D-Glucosamine 6-phosphate transport via phosphate antiport (periplasm)
   D-Glucosamine 6-phosphate [periplasm] + 2 Phosphate [cytosol] -> D-Glucosamine 6-phosphate [cytosol] + 2 Phosphate [periplasm]
   Genes: uhpT
   MetaNetX MNXR100032

205. Phosphatidylethanolamine transport via ABC system (n-C14:1, periplasm)
   ATP [cytosol] + H2O [cytosol] + Phosphatidylethanolamine (ditetradec-7-enoyl, n-C14:1) [cytosol] -> ADP [cytosol] + H+ [cytosol] + Phosphatidylethanolamine (ditetradec-7-enoyl, n-C14:1) [periplasm] + Phosphate [cytosol]
   Genes: msbA
   MetaNetX MNXR102443

206. Phosphatidylethanolamine transport via ABC system (n-C16:0, periplasm)
   ATP [cytosol] + H2O [cytosol] + Phosphatidylethanolamine (dihexadecanoyl, n-C16:0) [cytosol] -> ADP [cytosol] + H+ [cytosol] + Phosphatidylethanolamine (dihexadecanoyl, n-C16:0) [periplasm] + Phosphate [cytosol]
   Genes: msbA
   MetaNetX MNXR102444

207. Phosphatidylethanolamine transport via ABC system (n-C16:1, periplasm)
   ATP [cytosol] + H2O [cytosol] + Phosphatidylethanolamine (dihexadec-9enoyl, n-C16:1) [cytosol] -> ADP [cytosol] + H+ [cytosol] + Phosphatidylethanolamine (dihexadec-9enoyl, n-C16:1) [periplasm] + Phosphate [cytosol]
   Genes: msbA
   MetaNetX MNXR102445

208. Phosphatidylglycerol transport via ABC system (n-C14:0, periplasm)
   ATP [cytosol] + H2O [cytosol] + Phosphatidylglycerol (ditetradecanoyl, n-C14:0) [cytosol] -> ADP [cytosol] + H+ [cytosol] + Phosphatidylglycerol (ditetradecanoyl, n-C14:0) [periplasm] + Phosphate [cytosol]
   Genes: msbA
   MetaNetX MNXR102517

209. Phosphatidylglycerol transport via ABC system (n-C14:1, periplasm)
   ATP [cytosol] + H2O [cytosol] + Phosphatidylglycerol (ditetradec-7-enoyl, n-C14:1) [cytosol] -> ADP [cytosol] + H+ [cytosol] + Phosphatidylglycerol (ditetradec-7-enoyl, n-C14:1) [periplasm] + Phosphate [cytosol]
   Genes: msbA
   MetaNetX MNXR102518

210. 1,2 diacylglycerol transport via flipping (periplasm to cytoplasm, n-C14:0)
   1,2-Diacyl-sn-glycerol (ditetradecanoyl, n-C14:0) [periplasm] -> 1,2-Diacyl-sn-glycerol (ditetradecanoyl, n-C14:0) [cytosol]
   MetaNetX MNXR94676

211. Phosphatidylglycerol transport via ABC system (n-C18:0, periplasm)
   ATP [cytosol] + H2O [cytosol] + Phosphatidylglycerol (dioctadecanoyl, n-C18:0) [cytosol] -> ADP [cytosol] + H+ [cytosol] + Phosphatidylglycerol (dioctadecanoyl, n-C18:0) [periplasm] + Phosphate [cytosol]
   Genes: msbA
   MetaNetX MNXR102521

212. 1,2 diacylglycerol transport via flipping (periplasm to cytoplasm, n-C16:0)
   1,2-Diacyl-sn-glycerol (dihexadecanoyl, n-C16:0) [periplasm] -> 1,2-Diacyl-sn-glycerol (dihexadecanoyl, n-C16:0) [cytosol]
   MetaNetX MNXR94678

213. Phosphatidylglycerol transport via ABC system (n-C18:1, periplasm)
   ATP [cytosol] + H2O [cytosol] + Phosphatidylglycerol (dioctadec-11-enoyl, n-C18:1) [cytosol] -> ADP [cytosol] + H+ [cytosol] + Phosphatidylglycerol (dioctadec-11-enoyl, n-C18:1) [periplasm] + Phosphate [cytosol]
   Genes: msbA
   MetaNetX MNXR102524

214. Phosphatidylglycerophosphate transport via ABC system (n-C14:1, periplasm)
   ATP [cytosol] + H2O [cytosol] + Phosphatidylglycerophosphate (ditetradec-7-enoyl, n-C14:1) [cytosol] -> ADP [cytosol] + H+ [cytosol] + Phosphatidylglycerophosphate (ditetradec-7-enoyl, n-C14:1) [periplasm] + Phosphate [cytosol]
   Genes: msbA
   MetaNetX MNXR102552

215. Phosphatidylglycerophosphate transport via ABC system (n-C16:0, periplasm)
   ATP [cytosol] + H2O [cytosol] + Phosphatidylglycerophosphate (dihexadecanoyl, n-C16:0) [cytosol] -> ADP [cytosol] + H+ [cytosol] + Phosphatidylglycerophosphate (dihexadecanoyl, n-C16:0) [periplasm] + Phosphate [cytosol]
   Genes: msbA
   MetaNetX MNXR102553

216. 1,2 diacylglycerol transport via flipping (periplasm to cytoplasm, n-C18:0)
   1,2-Diacyl-sn-glycerol (dioctadecanoyl, n-C18:0) [periplasm] -> 1,2-Diacyl-sn-glycerol (dioctadecanoyl, n-C18:0) [cytosol]
   MetaNetX MNXR94680

217. Phosphatidylglycerophosphate transport via ABC system (n-C18:0, periplasm)
   ATP [cytosol] + H2O [cytosol] + Phosphatidylglycerophosphate (dioctadecanoyl, n-C18:0) [cytosol] -> ADP [cytosol] + H+ [cytosol] + Phosphatidylglycerophosphate (dioctadecanoyl, n-C18:0) [periplasm] + Phosphate [cytosol]
   Genes: msbA
   MetaNetX MNXR102555

218. Phosphatidate transport via ABC system (n-C14:0, periplasm)
   ATP [cytosol] + H2O [cytosol] + 1,2-ditetradecanoyl-sn-glycerol 3-phosphate [cytosol] -> ADP [cytosol] + H+ [cytosol] + 1,2-ditetradecanoyl-sn-glycerol 3-phosphate [periplasm] + Phosphate [cytosol]
   Genes: msbA
   MetaNetX MNXR102305

219. 1,2 diacylglycerol transport via flipping (periplasm to cytoplasm, n-C12:0)
   1,2-Diacyl-sn-glycerol (didodecanoyl, n-C12:0) [periplasm] -> 1,2-Diacyl-sn-glycerol (didodecanoyl, n-C12:0) [cytosol]
   MetaNetX MNXR94675

220. Phosphatidylglycerol transport via ABC system (n-C12:0, periplasm)
   ATP [cytosol] + H2O [cytosol] + Phosphatidylglycerol (didodecanoyl, n-C12:0) [cytosol] -> ADP [cytosol] + H+ [cytosol] + Phosphatidylglycerol (didodecanoyl, n-C12:0) [periplasm] + Phosphate [cytosol]
   Genes: msbA
   MetaNetX MNXR102516

221. Phosphatidylethanolamine transport via ABC system (n-C14:0, periplasm)
   ATP [cytosol] + H2O [cytosol] + Phosphatidylethanolamine (ditetradecanoyl, n-C14:0) [cytosol] -> ADP [cytosol] + H+ [cytosol] + Phosphatidylethanolamine (ditetradecanoyl, n-C14:0) [periplasm] + Phosphate [cytosol]
   Genes: msbA
   MetaNetX MNXR102442

222. 2-Acyl-sn-glycero-3-phosphoethanolamine (n-C14:0) transporter via facilitated diffusion (periplasm)
   2-Acyl-sn-glycero-3-phosphoethanolamine (n-C14:0) [periplasm] -> 2-Acyl-sn-glycero-3-phosphoethanolamine (n-C14:0) [cytosol]
   Genes: lplT
   MetaNetX MNXR94751

223. 2-Acyl-sn-glycero-3-phosphoethanolamine (n-C16:0) transporter via facilitated diffusion (periplasm)
   2-Acyl-sn-glycero-3-phosphoethanolamine (n-C16:0) [periplasm] -> 2-Acyl-sn-glycero-3-phosphoethanolamine (n-C16:0) [cytosol]
   Genes: lplT
   MetaNetX MNXR94753

224. 2-Acyl-sn-glycero-3-phosphoethanolamine (n-C18:0) transporter via facilitated diffusion (periplasm)
   2-Acyl-sn-glycero-3-phosphoethanolamine (n-C18:0) [periplasm] -> 2-Acyl-sn-glycero-3-phosphoethanolamine (n-C18:0) [cytosol]
   Genes: lplT
   MetaNetX MNXR94755

225. 2-Acyl-sn-glycero-3-phosphoethanolamine (n-C14:1) transporter via facilitated diffusion (periplasm)
   2-Acyl-sn-glycero-3-phosphoethanolamine (n-C14:1) [periplasm] -> 2-Acyl-sn-glycero-3-phosphoethanolamine (n-C14:1) [cytosol]
   Genes: lplT
   MetaNetX MNXR94752

226. 2-Acyl-sn-glycero-3-phosphoethanolamine (n-C16:1) transporter via facilitated diffusion (periplasm)
   2-Acyl-sn-glycero-3-phosphoethanolamine (n-C16:1) [periplasm] -> 2-Acyl-sn-glycero-3-phosphoethanolamine (n-C16:1) [cytosol]
   Genes: lplT
   MetaNetX MNXR94754

227. 2-Acyl-sn-glycero-3-phosphatidate (n-C16:1) transporter via facilitated diffusion (periplasm)
   2-hexadec-9-enoyl-sn-glycerol 3-phosphate [periplasm] -> 2-hexadec-9-enoyl-sn-glycerol 3-phosphate [cytosol]
   Genes: lplT
   MetaNetX MNXR94747

228. 2-Acyl-sn-glycero-3-phosphatidate (n-C18:1) transporter via facilitated diffusion (periplasm)
   2-octadec-11-enoyl-sn-glycerol 3-phosphate [periplasm] -> 2-octadec-11-enoyl-sn-glycerol 3-phosphate [cytosol]
   Genes: lplT
   MetaNetX MNXR94749

229. 2-Acyl-sn-glycero-3-phosphoglycerol (n-C12:0) transporter via facilitated diffusion (periplasm)
   2-Acyl-sn-glycero-3-phosphoglycerol (n-C12:0) [periplasm] -> 2-Acyl-sn-glycero-3-phosphoglycerol (n-C12:0) [cytosol]
   Genes: lplT
   MetaNetX MNXR94764

230. Phosphatidate transport via ABC system (n-C14:1, periplasm)
   ATP [cytosol] + H2O [cytosol] + 1,2-ditetradec-7-enoyl-sn-glycerol 3-phosphate [cytosol] -> ADP [cytosol] + H+ [cytosol] + 1,2-ditetradec-7-enoyl-sn-glycerol 3-phosphate [periplasm] + Phosphate [cytosol]
   Genes: msbA
   MetaNetX MNXR102306

231. Phosphatidate transport via ABC system (n-C16:1, periplasm)
   ATP [cytosol] + H2O [cytosol] + 1,2-dihexadec-9-enoyl-sn-glycerol 3-phosphate [cytosol] -> ADP [cytosol] + H+ [cytosol] + 1,2-dihexadec-9-enoyl-sn-glycerol 3-phosphate [periplasm] + Phosphate [cytosol]
   Genes: msbA
   MetaNetX MNXR102308

232. Phosphatidate transport via ABC system (n-C18:0, periplasm)
   ATP [cytosol] + H2O [cytosol] + 1,2-dioctadecanoyl-sn-glycerol 3-phosphate [cytosol] -> ADP [cytosol] + H+ [cytosol] + 1,2-dioctadecanoyl-sn-glycerol 3-phosphate [periplasm] + Phosphate [cytosol]
   Genes: msbA
   MetaNetX MNXR102309